One subsystem of output_orthofinder_from_IAI1 (PaulineGHG/aucomana), a genome-scale metabolic model of an organism or community that the file does not name: 8 reactions and 6 genes.

1. phosphopantetheinyltransferase component of enterobactin synthase
   2,3-dihydroxybenzoate + ATP + H+ => (2,3-dihydroxybenzoyl)adenylate + diphosphate  (cytosol)
   Genes: (EC042_0624) or (EC042_0632) or (EC042_0620)

2. phosphopantetheinyltransferase component of enterobactin synthase
   (2,3-dihydroxybenzoyl)adenylate + a holo-[EntB aryl-carrier protein] => a 2,3-dihydroxybenzoyl-[EntB aryl-carrier protein] + AMP + H+  (cytosol)
   Genes: (EC042_0624) or (EC042_0632) or (EC042_0620)

3. phosphopantetheinyltransferase component of enterobactin synthase
   a 2,3-dihydroxybenzoyl-[EntB aryl-carrier protein] + a seryl-[EntF L-seryl-carrier protein] => a holo-[EntB aryl-carrier protein] + an N-(2,3-dihydroxybenzoyl)-seryl-[EntF L-seryl-carrier protein] + H+  (cytosol)
   Genes: (EC042_0624) or (EC042_0620)

4. phosphopantetheinyltransferase component of enterobactin synthase
   3 an N-(2,3-dihydroxybenzoyl)-seryl-[EntF L-seryl-carrier protein] => enterobactin + 3 a holo-[EntF L-seryl-carrier protein]  (cytosol)
   Genes: (EC042_0624) or (EC042_0620)

5. phosphopantetheinyltransferase component of enterobactin synthase
   a holo-[EntF L-seryl-carrier protein] + (L-seryl)adenylate => a seryl-[EntF L-seryl-carrier protein] + AMP + H+  (cytosol)
   Genes: (EC042_0624) or (EC042_0620)

6. holo-[acyl-carrier-protein] synthase 1
   an apo-[EntB aryl-carrier protein] + coenzyme A => a holo-[EntB aryl-carrier protein] + adenosine 3',5'-bisphosphate + H+  (cytosol)
   Genes: (EC042_3755) or (EC042_2767) or (EC042_0620) or (EC042_4069)

7. phosphopantetheinyltransferase component of enterobactin synthase
   L-serine + ATP + H+ => (L-seryl)adenylate + diphosphate  (cytosol)
   Genes: (EC042_0624) or (EC042_0620)

8. holo-[acyl-carrier-protein] synthase 1
   an apo-[EntF L-seryl-carrier protein] + coenzyme A => a holo-[EntF L-seryl-carrier protein] + adenosine 3',5'-bisphosphate + H+  (cytosol)
   Genes: (EC042_3755) or (EC042_2767) or (EC042_0620) or (EC042_4069)

Subsystem: enterobactin biosynthesis